A KEGG organism pathway
Organism: Escherichia coli O104:H4 2009EL-2071 (EAEC) (Prokaryotes > Bacteria > Enterobacteria > Escherichia)
Genes are placed on KEGG's reference pathway by orthology. The organism may not use every step.

Genes
* tolC (O3O_21875): outer membrane channel protein [K12340]
* O3O_20440: type III secretion protein EprI [K03221]
* O3O_21540: general secretion pathway protein D [K02453]
* O3O_21545: putative type II secretion protein GspC [K02452]
* O3O_21530: General secretion pathway protein F [K02455]
* O3O_21525: putative general secretion pathway protein G precursor [K02456]
* O3O_21520: general secretion pathway protein H [K02457]
* O3O_21515: putative type II secretion protein [K02458]
* O3O_21510: general secretion pathway protein J [K02459]
* O3O_21505: type II secretion protein (GspK-like) [K02460]
* O3O_21500: GspL-like protein [K02461]
* O3O_21495: putative general secretion pathway protein YghD [K02462]
* O3O_21535: general secretion pathway protein E [K02454; EC 7.4.2.8]
* secD (O3O_05820): preprotein translocase subunit SecD [K03072]
* secF (O3O_05825): preprotein translocase subunit SecF [K03074]
* secE (O3O_01390): preprotein translocase subunit SecE [K03073]
* secG (O3O_22580): preprotein translocase subunit SecG [K03075]
* secY (O3O_23150): preprotein translocase subunit SecY [K03076]
* yajC (O3O_05815): preprotein translocase subunit YajC [K03210]
* O3O_00020: membrane protein insertase [K03217]
* O3O_04320: preprotein translocase subunit SecA [K03070; EC 7.4.2.8]
* O3O_04315: SecA regulator SecM [K13301]
* O3O_23910: signal recognition particle-docking protein FtsY [K03110]
* O3O_24890: preprotein translocase subunit SecB [K03071]
* O3O_19270: signal recognition particle protein [K03106; EC 3.6.5.4]
* tatA (O3O_00660): twin arginine translocase protein A [K03116]
* O3O_00665: sec-independent translocase [K03117]
* O3O_00670: twin-arginine protein translocation system subunit TatC [K03118]
* tatE (O3O_06835): twin arginine translocase protein E [K03425]
* O3O_04980: hypothetical protein [K11904]
* O3O_06525: Rhs element Vgr protein [K11904]
* O3O_12420: VgrG protein, Function unknown [K11904]
* O3O_21255: hypothetical protein [K11904]
* O3O_04975: hypothetical protein [K11903]
* O3O_04930: putative lipoprotein [K11906]
* O3O_21215: hypothetical protein [K11891]
* O3O_04900: IcmF-like protein [K11891]
* O3O_21220: hypothetical protein [K11892]
* O3O_04920: putative membrane protein Aec26 [K11892]
* O3O_21210: hypothetical protein [K11907]
* O3O_04915: ATP-dependent Clp proteinase Aec27 ATP-binding chain, with chaperone activity [K11907]

Compounds on the reference map, across all species
ATP

This pathway is Bacterial secretion system - Escherichia coli O104:H4 2009EL-2071 (EAEC).
KEGG pathway eso03070
Class: Environmental Information Processing > Membrane transport

Gram-negative bacteria secrete a wide range of proteins whose functions include biogenesis of organelles, such as pilli and flagella, nutrient acquisition, virulence, and efflux of drugs and other toxins. Six distinct secretion systems have been shown to mediate protein export through the inner and outer membranes of Gram-negative bacteria. These pathways are highly conserved throughout the Gram-negative bacterial species. In Gram-positive bacteria, secreted proteins are commonly translocated across the single membrane by the Sec pathway or the two-arginine (Tat) pathway.
